One subsystem of Chlamydophila pneumoniae AR39 SEED model (ModelSEED/ProjectNotebooks), a genome-scale metabolic model of Chlamydia pneumoniae AR39: 7 reactions and 6 genes.

1. Shikimate:NADP+ 5-oxidoreductase, EC 1.1.1.25
   NADP + Shikimate <-> NADPH + H+ + 3-Dehydroshikimate  (cytosol)
   Genes: peg.788

2. ATP:shikimate 3-phosphotransferase, EC 2.7.1.71
   ATP + Shikimate <-> ADP + 3-phosphoshikimate  (cytosol)
   Genes: peg.785

3. Phosphoenolpyruvate:3-phosphoshikimate, EC 2.5.1.19
   Phosphoenolpyruvate + 3-phosphoshikimate <-> Phosphate + H+ + 5-O--1-Carboxyvinyl-3-phosphoshikimate  (cytosol)
   Genes: peg.784

4. 5-O-(1-Carboxyvinyl)-3-phosphoshikimate phosphate-lyase, EC 4.2.3.5
   5-O--1-Carboxyvinyl-3-phosphoshikimate -> Phosphate + H+ + Chorismate  (cytosol)
   Genes: peg.786

5. Phosphoenolpyruvate:D-erythrose-4-phosphate, EC 2.5.1.54
   H2O + Phosphoenolpyruvate + D-Erythrose4-phosphate -> Phosphate + H+ + DAHP  (cytosol)
   Genes: peg.256

6. 2-Dehydro-3-deoxy-D-arabino-heptonate 7-phosphate phosphate-lyase, EC 4.2.3.4
   DAHP -> Phosphate + H+ + 5-Dehydroquinate  (cytosol)
   Genes: peg.787

7. 3-Dehydroquinate hydro-lyase, EC 4.2.1.10
   5-Dehydroquinate -> H2O + 3-Dehydroshikimate  (cytosol)
   Genes: peg.788

Genes: peg.788, peg.784, peg.787, peg.786, peg.785, peg.256

Subsystem: Common Pathway For Synthesis of Aromatic Compounds (DAHP synthase to chorismate)